One subsystem of iCbes, Genome-scale metabolic model of Cladicellulosiruptor bescii (zhanglab/GEM-iCbes), a genome-scale metabolic model of an organism or community that the file does not name: 8 reactions and 6 genes.

- H2O + 5'-Deoxy-5-fluorocytidine <-> Ammonia + 5'-Deoxy-5-fluorouridine in the cytosol. 5'-deoxy-5-fluorocytidine aminohydrolase (EC 3.5.4.5), encoded by Athe_1777.
- 5-Phospho-alpha-D-ribose 1-diphosphate + 5-FU <-> Diphosphate + 5-Fluorouridine monophosphate in the cytosol. 5-fluorouridine monophosphate:diphosphate phospho-alpha-D-ribosyl-transferase (EC 2.4.2.10), encoded by Athe_1382. Closed in the default model.
- 5-Phospho-alpha-D-ribose 1-diphosphate + 6-Mercaptopurine <-> Diphosphate + 6-Thioinosine-5'-monophosphate in the cytosol. 6-thioinosine 5'-monophosphate:diphosphate phospho-D-ribosyltransferase (EC 2.4.2.8), encoded by Athe_0641.
- H2O + NAD+ + 6-Thioinosine-5'-monophosphate <-> NADH + H+ + 6-Thioxanthine 5'-monophosphate in the cytosol. 6-thioinosine 5'-monophosphate:NAD+ oxidoreductase (EC 1.1.1.205), encoded by Athe_1639.
- H2O + ATP + L-Glutamine + 6-Thioxanthine 5'-monophosphate <-> Diphosphate + AMP + L-Glutamate + 2 H+ + 6-Thioguanosine monophosphate in the cytosol. 6-thioxanthine 5'-monophosphate:L-glutamine amido-ligase (AMP-forming) (EC 6.3.5.2), encoded by Athe_1432.
- 5-Phospho-alpha-D-ribose 1-diphosphate + Thioguanine <-> Diphosphate + 6-Thioguanosine monophosphate in the cytosol. 6-thioguanosine monophosphate:diphosphate phospho-D-ribosyltransferase (EC 2.4.2.8), encoded by Athe_0641.
- 5-Phospho-alpha-D-ribose 1-diphosphate + 6-Methylmercaptopurine <-> Diphosphate + 6-Methylthiopurine 5'-monophosphate ribonucleotide in the cytosol. 6-methylthiopurine 5'-monophosphate ribonucleotide:diphosphate phospho-D-ribosyltransferase (EC 2.4.2.8), encoded by Athe_0641.
- H2O + SN38 glucuronide <-> D-Glucuronate + SN-38 in the cytosol. SN38 glucuronide glucuronosohydrolase (EC 3.2.1.31), encoded by Athe_2086.

Genes: Athe_1777, Athe_1382, Athe_0641, Athe_1639, Athe_1432, Athe_2086

Subsystem: "Drug metabolism - other enzymes"